KBase model GCF_000731315.1: Exchange and demand reactions
Organism: Neorhizobium galegae bv. orientalis str. HAMBI 540
98 reactions.

Boundary reactions, extracellular space, leaves the system: Gly-Gln; Amylotriose; BET; Gly-Cys; L-Aspartate; Ubiquinone-8; L-methionine R-oxide; Sulfoacetate; hexanesulfonate; Gly-Met; Taurine; Spermidine; Maltohexaose; L-Cysteate; gly-asp-L; Vitamin B12; Fumarate; Gly-Phe; Ornithine; Thyminose; Glycerol-3-phosphate; Isethionate; Thiamin; D-Methionine; Phenylpropanoate; Hg2+; Maltose; Nitrite; MOPS; Ala-His; Cys-Gly; H2S2O3; L-Malate; L-Glutamine; Ala-Gln; L-Valine; Cd2+; BIOT; LACT; Ala-Leu; L-alanylglycine; Cbl; L-Methionine S-oxide; L-Glutamate; L-Histidine; L-Arabinose; Pb; L-Methionine; CO2; Succinate; Vitamin B12r; L-Arginine; Gly-Tyr; methanesulfonate; ala-L-asp-L; Gly-Leu; ala-L-glu-L; L-Lysine; Nitrate; Ferrichrome; gly-glu-L; met-L-ala-L; Xylose; L-Leucine; Ubiquinol-8; 4-Hydroxy-benzylalcohol; D-Ribose; gly-pro-L; PPi; Putrescine; L-Proline; ethanesulfonate; L-Isoleucine; butanesulfonate; ala-L-Thr-L; Fe(III)dicitrate; gly-asn-L; Citrate.

Boundary reactions, extracellular space, both ways: Ca2+; O2; H+; Sulfate; Mn2+; Cl-; fe3; K+; Co2+; Phosphate; Cu2+; Zn2+; Mg; D-Glucose; NH3; Na+; H2O.

Boundary reactions, cytosol, leaves the system: Biomass; glycogen(n-1); S-Adenosyl-4-methylthio-2-oxobutanoate.